One subsystem of AGORA 1.03 Acinetobacter pittii ANC 4052, a genome-scale metabolic model of Acinetobacter pittii ANC 4052: 3 reactions and 3 genes.

1. 6, 7-Dihydropteridine Reductase, EC 1.5.1.34
   6,7-dihydrobiopterin + proton + Nicotinamide adenine dinucleotide - reduced => Nicotinamide adenine dinucleotide + 5,6,7,8-tetrahydrobiopterin  (cytosol)
   Genes: g.31207.CDS.3314 or g.31207.CDS.3582

2. GTP Cyclohydrolase I, EC 3.5.4.16
   GTP + Water => 7,8-dihydroneopterin 3-triphosphate(4-) + Formate + proton  (cytosol)
   Genes: 1217689.3.peg.3411

3. NADPH:6, 7-Dihydropteridine Oxidoreductase Ec:1.5.1.34
   6,7-dihydrobiopterin + proton + Nicotinamide adenine dinucleotide phosphate - reduced => Nicotinamide adenine dinucleotide phosphate + 5,6,7,8-tetrahydrobiopterin  (cytosol)
   Genes: g.31207.CDS.3582 or g.31207.CDS.3314

Genes: g.31207.CDS.3314, g.31207.CDS.3582, 1217689.3.peg.3411

Subsystem: Tetrahydrobiopterin metabolism